Pathway: Metabolic pathways - Sinorhizobium meliloti 1021 (part 3 of 9)
KEGG pathway sme01100
Organism: Sinorhizobium meliloti 1021 (Prokaryotes > Bacteria > Alphaproteobacteria > Sinorhizobium)
Genes are placed on KEGG's reference pathway by orthology. The organism may not use every step.

[Pyrimidine ribonucleotide biosynthesis, UMP => UDP/UTP,CDP/CTP (module M00052, complete in this genome)]
4. CTP <=> CDP. ATP + CDP <=> ADP + CTP (R00570, EC 2.7.4.6). Catalysed by nucleoside-diphosphate kinase: ndk.

[Glucuronate degradation, glucuronate => pyruvate + glyceraldehyde-3P (module M00061, complete in this genome)]
1. D-Glucuronate <=> D-Fructuronate (R01482, EC 5.3.1.12). Catalysed by glucuronate isomerase: uxaC (SM_b21354).
2. D-Fructuronate <=> D-Mannonate. D-Mannonate + NAD+ <=> D-Fructuronate + NADH + H+ (R02454, EC 1.1.1.57). Catalysed by fructuronate reductase: uxuB (SM_b20749).
3. D-Mannonate <=> 2-Dehydro-3-deoxy-D-gluconate. D-Mannonate <=> 2-Dehydro-3-deoxy-D-gluconate + H2O (R05606, EC 4.2.1.8). Catalysed by mannonate dehydratase: uxuA (SM_b20446).
4. 2-Dehydro-3-deoxy-D-gluconate <=> 2-Dehydro-3-deoxy-6-phospho-D-gluconate. ATP + 2-Dehydro-3-deoxy-D-gluconate <=> ADP + 2-Dehydro-3-deoxy-6-phospho-D-gluconate (R01541, EC 2.7.1.45). Catalysed by 2-dehydro-3-deoxygluconokinase: kdgK (SMc01531).
5. 2-Dehydro-3-deoxy-6-phospho-D-gluconate <=> Pyruvate + D-Glyceraldehyde 3-phosphate. 2-Dehydro-3-deoxy-6-phospho-D-gluconate <=> D-Glyceraldehyde 3-phosphate + Pyruvate (R05605, EC 4.1.2.14). Catalysed by 2-dehydro-3-deoxyphosphogluconate aldolase / (4S)-4-hydroxy-2-oxoglutarate aldolase: eda1 (SMc02043), eda2 (SMc03153).

[Tyrosine degradation, tyrosine => homogentisate (module M00044, complete in this genome)]
1. L-Tyrosine <=> 3-(4-Hydroxyphenyl)pyruvate. L-Tyrosine + 2-Oxoglutarate <=> 3-(4-Hydroxyphenyl)pyruvate + L-Glutamate (R00734, EC 2.6.1.1, 2.6.1.57, 2.6.1.9). Catalysed by aspartate aminotransferase: aatA (SMc01578), aatB (SMc04386); histidinol-phosphate aminotransferase: hisC3, hisC1, hisC4, hisC2; aromatic-amino-acid transaminase: tatA (SMc00387).
2. 3-(4-Hydroxyphenyl)pyruvate <=> Homogentisate. 3-(4-Hydroxyphenyl)pyruvate + Oxygen <=> Homogentisate + CO2 (R02521, EC 1.13.11.27). Catalysed by 4-hydroxyphenylpyruvate dioxygenase: SMc03211.
3. Homogentisate <=> 4-Maleylacetoacetate. Homogentisate + Oxygen <=> 4-Maleylacetoacetate (R02519, EC 1.13.11.5). Catalysed by homogentisate 1,2-dioxygenase: hmgA (SMc03208).
4. 4-Maleylacetoacetate <=> 4-Fumarylacetoacetate (R03181, EC 5.2.1.2). Catalysed by maleylacetoacetate isomerase: maiA (SMc03206).
5. 4-Fumarylacetoacetate <=> Acetoacetate + Fumarate. Acetoacetate + Fumarate <=> 4-Fumarylacetoacetate + H2O (R01364, EC 3.7.1.2). Catalysed by fumarylacetoacetate (FAA) hydrolase: SMc03207.

[Histidine degradation, histidine => N-formiminoglutamate => glutamate (module M00045, complete in this genome)]
1. L-Histidine <=> Urocanate. L-Histidine <=> Urocanate + Ammonia (R01168, EC 4.3.1.3). Catalysed by histidine ammonia-lyase: hutH1 (SM_b21165), SMa0306, hutH2 (SMc00669).
2. Urocanate <=> 4-Imidazolone-5-propanoate. 4-Imidazolone-5-propanoate <=> Urocanate + H2O (R02914, EC 4.2.1.49). Catalysed by urocanate hydratase: hutU (SM_b21163).
3. 4-Imidazolone-5-propanoate <=> N-Formimino-L-glutamate. 4-Imidazolone-5-propanoate + H2O <=> N-Formimino-L-glutamate (R02288, EC 3.5.2.7). Catalysed by imidazolonepropionase: hutI (SM_b21166).
4. N-Formimino-L-glutamate <=> N-Formyl-L-glutamate. N-Formimino-L-glutamate + H2O <=> N-Formyl-L-glutamate + Ammonia (R02286, EC 3.5.3.13). Catalysed by formimidoylglutamate deiminase: SMc00673.
5. N-Formyl-L-glutamate <=> L-Glutamate. N-Formyl-L-glutamate + H2O <=> Formate + L-Glutamate (R00525, EC 3.5.1.68). Catalysed by N-formylglutamate deformylase: hutG (SM_b21164).

[NAD biosynthesis, aspartate => quinolinate => NAD (module M00115, complete in this genome)]
1. L-Aspartate <=> Iminoaspartate. L-Aspartate + Oxygen <=> Iminoaspartate + Hydrogen peroxide (R00481, EC 1.4.3.16). Catalysed by L-aspartate oxidase: nadB (SMc02599).
2. Iminoaspartate <=> Quinolinate. Quinolinate + 2 H2O + Orthophosphate <=> Iminoaspartate + Glycerone phosphate (R04292, EC 2.5.1.72). Catalysed by quinolinate synthase: nadA (SMc02601).
3. Quinolinate <=> Nicotinate D-ribonucleotide. Nicotinate D-ribonucleotide + Diphosphate + CO2 <=> Quinolinate + 5-Phospho-alpha-D-ribose 1-diphosphate (R03348, EC 2.4.2.19). Catalysed by nicotinate-nucleotide pyrophosphorylase (carboxylating): nadC (SMc02598).
4. Nicotinate D-ribonucleotide <=> Deamino-NAD+. ATP + Nicotinate D-ribonucleotide <=> Diphosphate + Deamino-NAD+ (R03005, EC 2.7.7.18). Catalysed by nicotinate-nucleotide adenylyltransferase: nadD (SMc03778).
5. Deamino-NAD+ <=> NAD+. ATP + Deamino-NAD+ + Ammonia <=> AMP + Diphosphate + NAD+ (R00189, EC 6.3.1.5). Catalysed by NAD+ synthase: nadE1 (SM_b20649), nadE2 (SMc00161).

[Coenzyme A biosynthesis, pantothenate => CoA (module M00120, complete in this genome)]
1. Pantothenate <=> D-4'-Phosphopantothenate. ATP + Pantothenate <=> ADP + D-4'-Phosphopantothenate (R03018, EC 2.7.1.33). Catalysed by type I pantothenate kinase: coaA (SMc02567).
2. D-4'-Phosphopantothenate <=> (R)-4'-Phosphopantothenoyl-L-cysteine. CTP + D-4'-Phosphopantothenate + L-Cysteine <=> CMP + Diphosphate + (R)-4'-Phosphopantothenoyl-L-cysteine (R04231, EC 6.3.2.5). Catalysed by phosphopantothenoylcysteine decarboxylase / phosphopantothenate---cysteine ligase: coaBC (SMc01161).
3. (R)-4'-Phosphopantothenoyl-L-cysteine <=> Pantetheine 4'-phosphate. (R)-4'-Phosphopantothenoyl-L-cysteine <=> Pantetheine 4'-phosphate + CO2 (R03269, EC 4.1.1.36). Catalysed by phosphopantothenoylcysteine decarboxylase / phosphopantothenate---cysteine ligase: coaBC.
4. Pantetheine 4'-phosphate <=> Dephospho-CoA. ATP + Pantetheine 4'-phosphate <=> Diphosphate + Dephospho-CoA (R03035, EC 2.7.7.3). Catalysed by pantetheine-phosphate adenylyltransferase: coaD (SMc01209).
5. Dephospho-CoA <=> CoA. ATP + Dephospho-CoA <=> ADP + CoA (R00130, EC 2.7.1.24). Catalysed by dephospho-CoA kinase: coaE (SMc02790).

[Galactonate degradation, De Ley-Doudoroff pathway, galactonate => glycerate-3P (module M00552, complete in this genome)]
1. D-Galactonate <=> 2-Dehydro-3-deoxy-D-galactonate. D-Galactonate <=> 2-Dehydro-3-deoxy-D-galactonate + H2O (R03033, EC 4.2.1.6). Catalysed by galactonate dehydratase: dgoA (SM_b20510).
2. 2-Dehydro-3-deoxy-D-galactonate <=> 2-Dehydro-3-deoxy-6-phospho-D-galactonate. ATP + 2-Dehydro-3-deoxy-D-galactonate <=> ADP + 2-Dehydro-3-deoxy-6-phospho-D-galactonate (R03387, EC 2.7.1.58). Catalysed by 2-dehydro-3-deoxygalactonokinase: dgoK1 (SMc00881).
3. 2-Dehydro-3-deoxy-6-phospho-D-galactonate <=> D-Glyceraldehyde 3-phosphate. 2-Dehydro-3-deoxy-6-phospho-D-galactonate <=> Pyruvate + D-Glyceraldehyde 3-phosphate (R01064, EC 4.1.2.21). Catalysed by 2-dehydro-3-deoxyphosphogalactonate aldolase: dgoA (SMc00882).
4. D-Glyceraldehyde 3-phosphate <=> 3-Phospho-D-glyceroyl phosphate. Reaction R01061 (gap), as in step 3 of module M00165.
5. 3-Phospho-D-glyceroyl phosphate <=> 3-Phospho-D-glycerate. Reaction R01512 (pgk), as in step 2 of module M00165.

[Molybdenum cofactor biosynthesis, GTP => molybdenum cofactor (module M00880, complete in this genome)]
1. GTP <=> (8S)-3',8-Cyclo-7,8-dihydroguanosine 5'-triphosphate. GTP + S-Adenosyl-L-methionine + Reduced acceptor <=> (8S)-3',8-Cyclo-7,8-dihydroguanosine 5'-triphosphate + 5'-Deoxyadenosine + L-Methionine + Acceptor (R09394, EC 4.1.99.22). Catalysed by GTP 3',8-cyclase: moaA (SMc00144).
2. (8S)-3',8-Cyclo-7,8-dihydroguanosine 5'-triphosphate <=> Precursor Z. (8S)-3',8-Cyclo-7,8-dihydroguanosine 5'-triphosphate + H2O <=> Precursor Z + Diphosphate (R11372, EC 4.6.1.17). Catalysed by cyclic pyranopterin monophosphate synthase: moaC (SMc00237).
3. Precursor Z <=> Molybdopterin. Precursor Z + 2 Thiocarboxy-[sulfur-carrier protein] <=> Molybdopterin + 2 Sulfur-carrier protein (R09395, EC 2.8.1.12). Catalysed by molybdopterin synthase catalytic subunit: moaE (SMc00599).
4. Molybdopterin <=> Adenylated molybdopterin. ATP + Molybdopterin <=> Diphosphate + Adenylated molybdopterin (R09726, EC 2.7.7.75). Catalysed by molybdopterin adenylyltransferase: moaB (SMc00863).
5. Adenylated molybdopterin <=> Molybdoenzyme molybdenum cofactor. Adenylated molybdopterin + Molybdate <=> Molybdoenzyme molybdenum cofactor + AMP + H2O (R09735, EC 2.10.1.1). Catalysed by molybdopterin molybdotransferase: moeA (SMc00238).

[Adenine ribonucleotide biosynthesis, IMP => ADP,ATP (module M00049, complete in this genome)]
1. IMP <=> N6-(1,2-Dicarboxyethyl)-AMP. GTP + IMP + L-Aspartate <=> GDP + Orthophosphate + N6-(1,2-Dicarboxyethyl)-AMP (R01135, EC 6.3.4.4). Catalysed by adenylosuccinate synthase: purA (SMc00643).
2. N6-(1,2-Dicarboxyethyl)-AMP <=> AMP. N6-(1,2-Dicarboxyethyl)-AMP <=> Fumarate + AMP (R01083, EC 4.3.2.2). Catalysed by adenylosuccinate lyase: purB.
3. AMP <=> ADP. ATP + AMP <=> 2 ADP (R00127, EC 2.7.4.3). Catalysed by adenylate kinase: adk (SMc01288).
4. ADP <=> ATP. ATP + NDP <=> ADP + Nucleoside triphosphate (R00331, EC 2.7.4.6). Catalysed by nucleoside-diphosphate kinase: ndk.

[C1-unit interconversion, prokaryotes (module M00140, complete in this genome)]
1. Tetrahydrofolate <=> 5,10-Methylenetetrahydrofolate. Reaction R00945 (glyA2, glyA1), as in step 4 of module M00975.
2. 5,10-Methylenetetrahydrofolate <=> 5,10-Methenyltetrahydrofolate. 5,10-Methylenetetrahydrofolate + NADP+ <=> 5,10-Methenyltetrahydrofolate + NADPH (R01220, EC 1.5.1.5). Catalysed by methylenetetrahydrofolate dehydrogenase (NADP+) / methenyltetrahydrofolate cyclohydrolase: folD1 (SMc02604), folD2 (SMc03059).
3. 5,10-Methenyltetrahydrofolate <=> 10-Formyltetrahydrofolate. 5,10-Methenyltetrahydrofolate + H2O <=> 10-Formyltetrahydrofolate + H+ (R01655, EC 3.5.4.9). Catalysed by methylenetetrahydrofolate dehydrogenase (NADP+) / methenyltetrahydrofolate cyclohydrolase: folD1, folD2.
4. 10-Formyltetrahydrofolate <=> Tetrahydrofolate. Tetrahydrofolate + Formate + ATP <=> ADP + Orthophosphate + 10-Formyltetrahydrofolate (R00943, EC 6.3.4.3). Catalysed by formate--tetrahydrofolate ligase: fhs (SMc02728).

[Glycine cleavage system (module M00621, complete in this genome)]
1. Glycine + Lipoylprotein <=> [Protein]-S8-aminomethyldihydrolipoyllysine + CO2 (R03425, EC 1.4.4.2). Catalysed by glycine cleavage system P protein (glycine dehydrogenase): gcvP (SMc02049).
2. [Protein]-S8-aminomethyldihydrolipoyllysine + Tetrahydrofolate <=> Dihydrolipoylprotein + 5,10-Methylenetetrahydrofolate + Ammonia (R04125, EC 2.1.2.10). Catalysed by glycine cleavage system T protein (aminomethyltransferase): SMa2145, gcvT (SMc02047), SMc04148, SMc04153.
3. Dihydrolipoylprotein <=> Lipoylprotein. Dihydrolipoylprotein + NAD+ <=> Lipoylprotein + NADH + H+ (R03815, EC 1.8.1.4). Catalysed by dihydrolipoyl dehydrogenase: lpdA1, lpdA2, lpdA3.
4. From the substrate of step 2: Glycine + Tetrahydrofolate <=> Ammonia + 5,10-Methylenetetrahydrofolate. Glycine + Tetrahydrofolate + NAD+ <=> 5,10-Methylenetetrahydrofolate + Ammonia + CO2 + NADH + H+ (R01221, EC 1.4.1.27). Catalysed by glycine cleavage system P protein (glycine dehydrogenase): gcvP; dihydrolipoyl dehydrogenase: lpdA1, lpdA2, lpdA3; glycine cleavage system T protein (aminomethyltransferase): SMa2145, gcvT, SMc04148, SMc04153; glycine cleavage system H protein: gcvH (SMc02048).

[Leucine biosynthesis, 2-oxoisovalerate => 2-oxoisocaproate (module M00432, complete in this genome)]
1. 3-Methyl-2-oxobutanoic acid + Acetyl-CoA <=> alpha-Isopropylmalate. alpha-Isopropylmalate + CoA <=> Acetyl-CoA + 3-Methyl-2-oxobutanoic acid + H2O (R01213, EC 2.3.3.13). Catalysed by 2-isopropylmalate synthase: leuA2 (SMc02546), leuA1 (SMc02717).
2. alpha-Isopropylmalate => (2R,3S)-3-Isopropylmalate. alpha-Isopropylmalate <=> 2-Isopropylmaleate + H2O (R03968, EC 4.2.1.33). Catalysed by 3-isopropylmalate/(R)-2-methylmalate dehydratase large subunit: leuC (SMc03823); 3-isopropylmalate/(R)-2-methylmalate dehydratase small subunit: leuD (SMc03795). Then: (2R,3S)-3-Isopropylmalate <=> 2-Isopropylmaleate + H2O (R04001, EC 4.2.1.33). Catalysed by 3-isopropylmalate/(R)-2-methylmalate dehydratase large subunit: leuC; 3-isopropylmalate/(R)-2-methylmalate dehydratase small subunit: leuD.
3. (2R,3S)-3-Isopropylmalate <=> 4-Methyl-2-oxopentanoate. (2R,3S)-3-Isopropylmalate + NAD+ <=> (2S)-2-Isopropyl-3-oxosuccinate + NADH + H+ (R04426, EC 1.1.1.85). Catalysed by 3-isopropylmalate dehydrogenase: leuB (SMc04405). Then: 4-Methyl-2-oxopentanoate + CO2 <=> (2S)-2-Isopropyl-3-oxosuccinate (R01652). Non-enzymatic.

[Fatty acid biosynthesis, initiation (module M00082, complete in this genome)]
1. Acetyl-CoA <=> Malonyl-CoA. ATP + Acetyl-CoA + HCO3- <=> ADP + Orthophosphate + Malonyl-CoA (R00742, EC 6.4.1.2). Catalysed by acetyl-CoA carboxylase, biotin carboxylase subunit: accC (SMc01345); acetyl-CoA carboxylase carboxyl transferase subunit alpha: accA (SMc00690); acetyl-CoA carboxylase carboxyl transferase subunit beta: accD (SMc02764); acetyl-CoA carboxylase biotin carboxyl carrier protein: accB (SMc01344).
2. Malonyl-CoA <=> Malonyl-[acyl-carrier protein]. Malonyl-CoA + Acyl-carrier protein <=> CoA + Malonyl-[acyl-carrier protein] (R01626, EC 2.3.1.39). Catalysed by [acyl-carrier-protein] S-malonyltransferase: fabD (SMc00571).
3. From the substrate of step 1: Acetyl-CoA <=> Acetyl-[acyl-carrier protein]. Reaction R01624. No gene is listed for this step.
4. Acetyl-[acyl-carrier protein] + Malonyl-[acyl-carrier protein] <=> Acetoacetyl-[acp]. Reaction R04355 (fabB, fabF, SMc04273, fabF2), as in step 1 of module M00083.
* Alternative to steps 3-4: Acetyl-CoA + Malonyl-[acyl-carrier protein] <=> Acetoacetyl-[acp]. Acetyl-CoA + Malonyl-[acyl-carrier protein] <=> Acetoacetyl-[acp] + CoA + CO2 (R10707, EC 2.3.1.180). Catalysed by 3-oxoacyl-[acyl-carrier-protein] synthase III: fabH (SMc01785).

[dTDP-L-Rha biosynthesis, Glc-1P => dTDP-L-Rha (module M00793, complete in this genome)]
1. D-Glucose 1-phosphate <=> dTDP-glucose. dTTP + D-Glucose 1-phosphate <=> Diphosphate + dTDP-glucose (R02328, EC 2.7.7.24). Catalysed by glucose-1-phosphate thymidylyltransferase: wgaG (SM_b21324).
2. dTDP-glucose <=> dTDP-4-oxo-6-deoxy-D-glucose. dTDP-glucose <=> dTDP-4-oxo-6-deoxy-D-glucose + H2O (R06513, EC 4.2.1.46). Catalysed by dTDP-glucose 4,6-dehydratase: wgaI (SM_b21326).
3. dTDP-4-oxo-6-deoxy-D-glucose <=> dTDP-4-dehydro-beta-L-rhamnose (R06514, EC 5.1.3.13). Catalysed by dTDP-4-dehydrorhamnose 3,5-epimerase: wgaH (SM_b21325), rmlC (SM_b21428).
4. dTDP-4-dehydro-beta-L-rhamnose <=> dTDP-L-rhamnose. dTDP-L-rhamnose + NADP+ <=> dTDP-4-dehydro-beta-L-rhamnose + NADPH + H+ (R02777, EC 1.1.1.133). Catalysed by dTDP-4-dehydrorhamnose reductase: wgaJ (SM_b21327).

[Lipoic acid biosynthesis, plants and bacteria, octanoyl-ACP => dihydrolipoyl-E2/H (module M00881, complete in this genome)]
1. Octanoyl-[acp] <=> [Lipoyl-carrier protein E2]-N6-octanoyl-L-lysine. Octanoyl-[acp] + Lipoyl-carrier protein E2 <=> [Lipoyl-carrier protein E2]-N6-octanoyl-L-lysine + Acyl-carrier protein (R12427, EC 2.3.1.181). Catalysed by lipoyl(octanoyl) transferase: lipB (SMc01268).
2. [Lipoyl-carrier protein E2]-N6-octanoyl-L-lysine <=> Enzyme N6-(dihydrolipoyl)lysine. [Lipoyl-carrier protein E2]-N6-octanoyl-L-lysine + [Fe-S] cluster scaffold protein carrying a [4Fe-4S]2+ cluster + 2 S-Adenosyl-L-methionine + 2 Reduced [2Fe-2S] ferredoxin + 8 H+ <=> Enzyme N6-(dihydrolipoyl)lysine + [Fe-S] cluster scaffold protein + 2 Hydrogen sulfide + 4 Fe2+ + 2 L-Methionine + 2 5'-Deoxyadenosine + 2 Oxidized [2Fe-2S] ferredoxin (R12423, EC 2.8.1.8). Catalysed by lipoyl synthase: lipA (SMc01037).
3. From the substrate of step 1: Octanoyl-[acp] <=> [Glycine cleavage system H]-N6-octanoyl-L-lysine. Octanoyl-[acp] + Glycine cleavage system H <=> [Glycine cleavage system H]-N6-octanoyl-L-lysine + Acyl-carrier protein (R12428, EC 2.3.1.181). Catalysed by lipoyl(octanoyl) transferase: lipB.
4. [Glycine cleavage system H]-N6-octanoyl-L-lysine <=> Dihydrolipoylprotein. [Glycine cleavage system H]-N6-octanoyl-L-lysine + [Fe-S] cluster scaffold protein carrying a [4Fe-4S]2+ cluster + 2 S-Adenosyl-L-methionine + 2 Reduced [2Fe-2S] ferredoxin + 8 H+ <=> Dihydrolipoylprotein + [Fe-S] cluster scaffold protein + 2 Hydrogen sulfide + 4 Fe2+ + 2 L-Methionine + 2 5'-Deoxyadenosine + 2 Oxidized [2Fe-2S] ferredoxin (R12424, EC 2.8.1.8). Catalysed by lipoyl synthase: lipA.

[Guanine ribonucleotide degradation, GMP => Urate (module M00959, complete in this genome)]
1. GMP <=> Guanosine. GMP + H2O <=> Guanosine + Orthophosphate (R01227, EC 3.1.3.5). Catalysed by 5'/3'-nucleotidase: surE; 5'-nucleotidase / UDP-sugar diphosphatase: SMc04018.
2. Guanosine <=> Guanine. Guanosine + Orthophosphate <=> Guanine + alpha-D-Ribose 1-phosphate (R02147, EC 2.4.2.1). Catalysed by purine-nucleoside phosphorylase: deoD; purine-nucleoside/S-methyl-5'-thioadenosine phosphorylase / adenosine deaminase: SMc02683.
3. Guanine <=> Xanthine. Guanine + H2O <=> Xanthine + Ammonia (R01676, EC 3.5.4.3). Catalysed by guanine deaminase: guaD2 (SM_b20849), guaD1 (SM_b21293).
4. Xanthine <=> Urate. Reaction R02103 (SM_b20132, SM_b20395, SM_b21556, SMa2353, SM_b20396, SM_b21338, SM_b21557, SMa2351, xdhA2, xdhA1, xdhB2, xdhB1, SM_b20397, SM_b21337, SM_b21558, SMa2349), as in step 7 of module M00958.

[Ectoine degradation, ectoine => aspartate (module M00919, complete in this genome)]
1. Ectoine <=> N(alpha)-Acetyl-L-2,4-diaminobutyrate. Ectoine + H2O <=> N(alpha)-Acetyl-L-2,4-diaminobutyrate (R09800, EC 3.5.4.44). Catalysed by ectoine hydrolase: eutD (SM_b20434).
2. N(alpha)-Acetyl-L-2,4-diaminobutyrate <=> L-2,4-Diaminobutanoate. N(alpha)-Acetyl-L-2,4-diaminobutyrate + H2O <=> L-2,4-Diaminobutanoate + Acetate (R09801, EC 3.5.1.125). Catalysed by N2-acetyl-L-2,4-diaminobutanoate deacetylase: eutE (SM_b20435).
3. L-2,4-Diaminobutanoate <=> L-Aspartate 4-semialdehyde. L-Glutamate + L-Aspartate 4-semialdehyde <=> 2-Oxoglutarate + L-2,4-Diaminobutanoate (R06977, EC 2.6.1.76). Catalysed by diaminobutyrate-2-oxoglutarate transaminase: rhbA (SMa2400); L-2,4-diaminobutyrate transaminase: SM_b20423.
4. L-Aspartate 4-semialdehyde <=> L-Aspartate. L-Aspartate 4-semialdehyde + NAD+ + H2O <=> L-Aspartate + NADH + H+ (R09805, EC 1.2.1.-). Catalysed by aspartate-semialdehyde dehydrogenase: SM_b20424.

[Serine biosynthesis, glycerate-3P => serine (module M00020, complete in this genome)]
1. 3-Phospho-D-glycerate <=> 3-Phosphonooxypyruvate. 3-Phospho-D-glycerate + NAD+ <=> 3-Phosphonooxypyruvate + NADH + H+ (R01513, EC 1.1.1.95). Catalysed by D-3-phosphoglycerate dehydrogenase / 2-oxoglutarate reductase: SMa1347, serA (SMc00641), SMc01622, SMc02045.
2. 3-Phosphonooxypyruvate <=> O-Phospho-L-serine. O-Phospho-L-serine + 2-Oxoglutarate <=> 3-Phosphonooxypyruvate + L-Glutamate (R04173, EC 2.6.1.52). Catalysed by phosphoserine aminotransferase: serC (SMc00640).
3. O-Phospho-L-serine <=> L-Serine. O-Phospho-L-serine + H2O <=> L-Serine + Orthophosphate (R00582, EC 3.1.3.3). Catalysed by phosphoserine phosphatase: serB (SMc01494).

[Phenylalanine biosynthesis, chorismate => phenylpyruvate => phenylalanine (module M00024, complete in this genome)]
1. Chorismate <=> Prephenate (R01715, EC 5.4.99.5). Catalysed by chorismate mutase: pheAa (SMc03858).
2. Prephenate <=> Phenylpyruvate. Prephenate <=> Phenylpyruvate + H2O + CO2 (R01373, EC 4.2.1.51). Catalysed by prephenate dehydratase: pheA (SMc02899).
3. Phenylpyruvate <=> L-Phenylalanine. L-Phenylalanine + 2-Oxoglutarate <=> Phenylpyruvate + L-Glutamate (R00694, EC 2.6.1.1, 2.6.1.57, 2.6.1.9). Catalysed by aspartate aminotransferase: aatA, aatB; histidinol-phosphate aminotransferase: hisC3, hisC1, hisC4, hisC2; aromatic-amino-acid transaminase: tatA.

[Tyrosine biosynthesis, chorismate => arogenate => tyrosine (module M00040, complete in this genome)]
1. Chorismate <=> Prephenate. Reaction R01715 (pheAa), as in step 1 of module M00024.
2. Prephenate <=> L-Arogenate. Oxaloacetate + L-Arogenate <=> L-Aspartate + Prephenate (R01731, EC 2.6.1.57). Catalysed by aromatic-amino-acid transaminase: tatA.
3. L-Arogenate <=> L-Tyrosine. L-Arogenate + NAD+ <=> L-Tyrosine + CO2 + NADH + H+ (R00732, EC 1.3.1.43). Catalysed by cyclohexadieny/prephenate dehydrogenase: tyrC (SMc00711).

[Proline biosynthesis, glutamate => proline (module M00015, complete in this genome)]
1. L-Glutamate <=> L-Glutamyl 5-phosphate. ATP + L-Glutamate <=> ADP + L-Glutamyl 5-phosphate (R00239, EC 2.7.2.11). Catalysed by glutamate 5-kinase: proB2 (SMc03252), proB1 (SMc03776).
2. L-Glutamyl 5-phosphate <=> L-Glutamate 5-semialdehyde. L-Glutamate 5-semialdehyde + Orthophosphate + NADP+ <=> L-Glutamyl 5-phosphate + NADPH + H+ (R03313, EC 1.2.1.41). Catalysed by glutamate-5-semialdehyde dehydrogenase: proA (SMc03777).
3. L-Glutamate 5-semialdehyde <=> (S)-1-Pyrroline-5-carboxylate. L-Glutamate 5-semialdehyde <=> (S)-1-Pyrroline-5-carboxylate + H2O (R03314). Non-enzymatic.
4. (S)-1-Pyrroline-5-carboxylate <=> L-Proline. L-Proline + NADP+ <=> (S)-1-Pyrroline-5-carboxylate + NADPH + H+ (R01251, EC 1.5.1.2). Catalysed by pyrroline-5-carboxylate reductase: SM_b20003, proC (SMc02677).

[Propanoyl-CoA metabolism, propanoyl-CoA => succinyl-CoA (module M00741, complete in this genome)]
1. Propanoyl-CoA <=> (S)-Methylmalonyl-CoA. ATP + Propanoyl-CoA + HCO3- <=> ADP + Orthophosphate + (S)-Methylmalonyl-CoA (R01859, EC 6.4.1.3). Catalysed by propionyl-CoA carboxylase alpha subunit: pccA (SM_b20756); propionyl-CoA carboxylase beta subunit: pccB (SM_b20755).
2. (S)-Methylmalonyl-CoA <=> (R)-Methylmalonyl-CoA. (R)-Methylmalonyl-CoA <=> (S)-Methylmalonyl-CoA (R02765, EC 5.1.99.1). Catalysed by methylmalonyl-CoA/ethylmalonyl-CoA epimerase: SMc01930.
3. (R)-Methylmalonyl-CoA <=> Succinyl-CoA (R00833, EC 5.4.99.2). Catalysed by methylmalonyl-CoA mutase: bhbA (SM_b20757).

[UDP-Glc biosynthesis, Glc => UDP-Glc (module M00549, complete in this genome)]
1. alpha-D-Glucose <=> alpha-D-Glucose 6-phosphate. ATP + alpha-D-Glucose <=> ADP + alpha-D-Glucose 6-phosphate (R01786, EC 2.7.1.2). Catalysed by glucokinase: glk (SMc02835).
2. alpha-D-Glucose 6-phosphate <=> D-Glucose 1-phosphate. D-Glucose 1-phosphate <=> alpha-D-Glucose 6-phosphate (R00959, EC 5.4.2.2). Catalysed by phosphoglucomutase: pgm (SMc03925); phosphomannomutase / phosphoglucomutase: manB (SM_b21081).
3. D-Glucose 1-phosphate <=> UDP-glucose. UTP + D-Glucose 1-phosphate <=> Diphosphate + UDP-glucose (R00289, EC 2.7.7.9). Catalysed by UTP--glucose-1-phosphate uridylyltransferase: exoN (SM_b20960), exoN2 (SMc04023).

[Betaine biosynthesis, choline => betaine (module M00555, complete in this genome)]
1. Choline <=> Betaine aldehyde. Choline + Acceptor <=> Betaine aldehyde + Reduced acceptor (R01025, EC 1.1.99.1). Catalysed by choline dehydrogenase: betA (SMc00093).
2. Betaine aldehyde <=> Betaine. Betaine aldehyde + NAD+ + H2O <=> Betaine + NADH + 2 H+ (R02565, EC 1.2.1.8). Catalysed by betaine-aldehyde dehydrogenase: betB2 (SMa1731), betB (SMc00094). Alternatively: Betaine aldehyde + NADP+ + H2O <=> Betaine + NADPH + 2 H+ (R02566, EC 1.2.1.8). Catalysed by betaine-aldehyde dehydrogenase: betB2, betB.

[Assimilatory nitrate reduction, nitrate => ammonia (module M00531, complete in this genome)]
1. Nitrate <=> Nitrite. Reaction R00798 (narB, napA, napB), as in step 1 of module M00529.
2. Nitrite <=> Ammonia. Ammonia + 3 NAD+ + 2 H2O <=> Nitrite + 3 NADH + 3 H+ (R00787, EC 1.7.1.4). Catalysed by nitrite reductase [NAD(P)H] small subunit: nirD (SM_b20985); nitrite reductase [NAD(P)H] large subunit: nirB (SM_b20984). Alternatively: Ammonia + 3 NADP+ + 2 H2O <=> Nitrite + 3 NADPH + 3 H+ (R00789, EC 1.7.1.4). Catalysed by nitrite reductase [NAD(P)H] small subunit: nirD; nitrite reductase [NAD(P)H] large subunit: nirB.

[Phosphatidylcholine (PC) biosynthesis, PE => PC (module M00091, complete in this genome)]
1. Phosphatidylethanolamine <=> Phosphatidyl-N-methylethanolamine. S-Adenosyl-L-methionine + Phosphatidylethanolamine <=> S-Adenosyl-L-homocysteine + Phosphatidyl-N-methylethanolamine (R02056, EC 2.1.1.17). Catalysed by phosphatidylethanolamine/phosphatidyl-N-methylethanolamine N-methyltransferase: pmtA (SMc00414).
2. Phosphatidyl-N-methylethanolamine <=> Phosphatidyl-N-dimethylethanolamine. S-Adenosyl-L-methionine + Phosphatidyl-N-methylethanolamine <=> S-Adenosyl-L-homocysteine + Phosphatidyl-N-dimethylethanolamine (R03424, EC 2.1.1.71). Catalysed by phosphatidylethanolamine/phosphatidyl-N-methylethanolamine N-methyltransferase: pmtA.
3. Phosphatidyl-N-dimethylethanolamine <=> Phosphatidylcholine. S-Adenosyl-L-methionine + Phosphatidyl-N-dimethylethanolamine <=> S-Adenosyl-L-homocysteine + Phosphatidylcholine (R01320, EC 2.1.1.71). Catalysed by phosphatidylethanolamine/phosphatidyl-N-methylethanolamine N-methyltransferase: pmtA.

[Phosphatidylethanolamine (PE) biosynthesis, PA => PS => PE (module M00093, complete in this genome)]
1. Phosphatidate <=> CDP-diacylglycerol. CTP + Phosphatidate <=> Diphosphate + CDP-diacylglycerol (R01799, EC 2.7.7.41). Catalysed by phosphatidate cytidylyltransferase: cdsA (SMc02096), cdsA2 (SMc02157).
2. CDP-diacylglycerol <=> Phosphatidylserine. CDP-diacylglycerol + L-Serine <=> CMP + Phosphatidylserine (R01800, EC 2.7.8.8). Catalysed by CDP-diacylglycerol---serine O-phosphatidyltransferase: pssA (SMc00552).
3. Phosphatidylserine <=> Phosphatidylethanolamine. Phosphatidylserine <=> Phosphatidylethanolamine + CO2 (R02055, EC 4.1.1.65). Catalysed by phosphatidylserine decarboxylase: psd (SMc00551).

[Arginine biosynthesis, ornithine => arginine (module M00844, complete in this genome)]
1. Carbamoyl phosphate + L-Ornithine <=> L-Citrulline. Carbamoyl phosphate + L-Ornithine <=> Orthophosphate + L-Citrulline (R01398, EC 2.1.3.3). Catalysed by ornithine carbamoyltransferase: arcB (SMa0695), argF1 (SMc02137).
2. L-Citrulline + L-Aspartate <=> N-(L-Arginino)succinate. ATP + L-Citrulline + L-Aspartate <=> AMP + Diphosphate + N-(L-Arginino)succinate (R01954, EC 6.3.4.5). Catalysed by argininosuccinate synthase: argG (SMc03826).
3. N-(L-Arginino)succinate <=> L-Arginine + Fumarate. N-(L-Arginino)succinate <=> Fumarate + L-Arginine (R01086, EC 4.3.2.1). Catalysed by argininosuccinate lyase: argH2 (SM_b21094), argH1 (SMc00725).

[Schizokinen biosynthesis, glutamate => schizokinen (module M01054, complete in this genome)]
1. L-Glutamate <=> L-2,4-Diaminobutanoate. Reaction R06977 (rhbA, SM_b20423), as in step 3 of module M00919.
2. L-2,4-Diaminobutanoate <=> 1,3-Diaminopropane. L-2,4-Diaminobutanoate <=> 1,3-Diaminopropane + CO2 (R07650, EC 4.1.1.86). Catalysed by L-2,4-diaminobutyrate decarboxylase: rhbB (SMa2402).
3. 1,3-Diaminopropane <=> N4-Hydroxy-1-aminopropane. Reaction R13593. No gene is listed for this step.
4. N4-Hydroxy-1-aminopropane <=> N4-Acetyl-N4-hydroxy-1-aminopropane. Reaction R13594. No gene is listed for this step.
5. N4-Acetyl-N4-hydroxy-1-aminopropane + Citrate <=> N1-Citryl-N4-acetyl-N4-hydroxy-1-aminopropane. N4-Acetyl-N4-hydroxy-1-aminopropane + Citrate + ATP <=> N1-Citryl-N4-acetyl-N4-hydroxy-1-aminopropane + Diphosphate + AMP (R13595). Catalysed by N1-citryl-N4-acetyl-N4-hydroxy-1-aminopropane synthase: rhbC (SMa2404).
6. N4-Acetyl-N4-hydroxy-1-aminopropane + N1-Citryl-N4-acetyl-N4-hydroxy-1-aminopropane <=> Schizokinen. N4-Acetyl-N4-hydroxy-1-aminopropane + N1-Citryl-N4-acetyl-N4-hydroxy-1-aminopropane + ATP <=> Schizokinen + Diphosphate + AMP (R13596, EC 6.3.2.-). Catalysed by schizokinen synthase: rhbF (SMa2410).

[UDP-Xyl/L-Ara biosynthesis, UDP-Glc => UDP-Xyl => UDP-L-Ala (module M00997, complete in this genome)]
1. UDP-glucose <=> UDP-glucuronate. UDP-glucose + H2O + 2 NAD+ <=> UDP-glucuronate + 2 NADH + 2 H+ (R00286, EC 1.1.1.22). Catalysed by UDPglucose 6-dehydrogenase: rkpK (SMc02641).
2. UDP-glucuronate <=> UDP-D-xylose. UDP-glucuronate <=> UDP-D-xylose + CO2 (R01384, EC 4.1.1.35). Catalysed by UDP-glucuronate decarboxylase: rmlB (SM_b20239), SM_b20458.
3. UDP-D-xylose <=> UDP-L-arabinose. UDP-L-arabinose <=> UDP-D-xylose (R01473, EC 5.1.3.5). Catalysed by UDP-arabinose 4-epimerase: SM_b20459.

[Cysteine biosynthesis, serine => cysteine (module M00021, complete in this genome)]
1. L-Serine <=> O-Acetyl-L-serine. L-Serine + Acetyl-CoA <=> O-Acetyl-L-serine + CoA (R00586, EC 2.3.1.30). Catalysed by serine O-acetyltransferase: cysE (SMc02113).
2. O-Acetyl-L-serine + Hydrogen sulfide <=> L-Cysteine. O-Acetyl-L-serine + Hydrogen sulfide <=> L-Cysteine + Acetate (R00897, EC 2.5.1.47). Catalysed by cysteine synthase: cysK1 (SMc00421), cysK2 (SMc01174).

[Polyamine biosynthesis, arginine => ornithine => putrescine (module M00134, complete in this genome)]
1. L-Arginine <=> L-Ornithine. L-Arginine + H2O <=> L-Ornithine + Urea (R00551, EC 3.5.3.1). Catalysed by arginase: SMa1711, argI1 (SMc03091).
2. L-Ornithine <=> Putrescine. L-Ornithine <=> Putrescine + CO2 (R00670, EC 4.1.1.17). Catalysed by ornithine decarboxylase: SMa0680, SMc02983.

[Glutathione biosynthesis, glutamate => glutathione (module M00118, complete in this genome)]
1. L-Glutamate <=> gamma-L-Glutamyl-L-cysteine. ATP + L-Glutamate + L-Cysteine <=> ADP + Orthophosphate + gamma-L-Glutamyl-L-cysteine (R00894, EC 6.3.2.2). Catalysed by glutamate---cysteine ligase: gsh1 (SMc00825).
2. gamma-L-Glutamyl-L-cysteine <=> Glutathione. ATP + gamma-L-Glutamyl-L-cysteine + Glycine <=> ADP + Orthophosphate + Glutathione (R00497, EC 6.3.2.3). Catalysed by glutathione synthase: gshB2 (SM_b21586), gshB1 (SMc00419).

[Phosphate acetyltransferase-acetate kinase pathway, acetyl-CoA => acetate (module M00579, complete in this genome)]
1. Acetyl-CoA <=> Acetyl phosphate. Acetyl-CoA + Orthophosphate <=> CoA + Acetyl phosphate (R00230, EC 2.3.1.8). Catalysed by phosphate acetyltransferase: pta (SM_b21532).
2. Acetyl phosphate <=> Acetate. ATP + Acetate <=> ADP + Acetyl phosphate (R00315, EC 2.7.2.1). Catalysed by acetate kinase: ackA2 (SM_b21184).

[CAM (Crassulacean acid metabolism), light (module M00169, complete in this genome)]
1. (S)-Malate <=> Pyruvate + CO2. (S)-Malate + NADP+ <=> Pyruvate + CO2 + NADPH + H+ (R00216, EC 1.1.1.40). Catalysed by malate dehydrogenase (oxaloacetate-decarboxylating)(NADP+): dme (SMc00169), tme (SMc01126).
2. Pyruvate <=> Phosphoenolpyruvate. ATP + Pyruvate + Orthophosphate <=> AMP + Phosphoenolpyruvate + Diphosphate (R00206, EC 2.7.9.1). Catalysed by pyruvate, orthophosphate dikinase: ppdK (SMc00025).

[Proline degradation, proline => glutamate (module M00970, complete in this genome)]
1. L-Proline <=> (S)-1-Pyrroline-5-carboxylate. L-Proline + Quinone <=> (S)-1-Pyrroline-5-carboxylate + Hydroquinone (R01253, EC 1.5.5.2). Catalysed by RHH-type transcriptional regulator, proline utilization regulon repressor / proline dehydrogenase / delta 1-pyrroline-5-carboxylate dehydrogenase: putA (SMc02181).
2. (S)-1-Pyrroline-5-carboxylate <=> L-Glutamate 5-semialdehyde. L-Glutamate 5-semialdehyde <=> (S)-1-Pyrroline-5-carboxylate + H2O (R03314). Non-enzymatic.
3. L-Glutamate 5-semialdehyde <=> L-Glutamate. L-Glutamate 5-semialdehyde + NADP+ + H2O <=> L-Glutamate + NADPH + H+ (R13148, EC 1.2.1.88). Catalysed by RHH-type transcriptional regulator, proline utilization regulon repressor / proline dehydrogenase / delta 1-pyrroline-5-carboxylate dehydrogenase: putA.

[beta-Oxidation (module M00087, partly present)]
1. Palmitoyl-CoA <=> trans-Hexadec-2-enoyl-CoA. Palmitoyl-CoA + FAD <=> trans-Hexadec-2-enoyl-CoA + FADH2 (R01279, EC 1.3.8.7). Catalysed by acyl-CoA dehydrogenase: SMc01639.
2. trans-Hexadec-2-enoyl-CoA <=> (S)-3-Hydroxyhexadecanoyl-CoA. (S)-3-Hydroxyhexadecanoyl-CoA <=> trans-Hexadec-2-enoyl-CoA + H2O (R04738, EC 4.2.1.17). Catalysed by enoyl-CoA hydratase: SMc01153; 3-hydroxyacyl-CoA dehydrogenase / enoyl-CoA hydratase / 3-hydroxybutyryl-CoA epimerase: fadB (SMc02227).
3. (S)-3-Hydroxyhexadecanoyl-CoA <=> 3-Oxopalmitoyl-CoA. (S)-3-Hydroxyhexadecanoyl-CoA + NAD+ <=> 3-Oxopalmitoyl-CoA + NADH + H+ (R04737, EC 1.1.1.35). Catalysed by 3-hydroxyacyl-CoA dehydrogenase / enoyl-CoA hydratase / 3-hydroxybutyryl-CoA epimerase: fadB; 3-hydroxyacyl-CoA dehydrogenase: SM_b21632.
4. 3-Oxopalmitoyl-CoA <=> Tetradecanoyl-CoA + Acetyl-CoA. Reaction R03991. No gene is listed for this step.
5. Tetradecanoyl-CoA <=> trans-Tetradec-2-enoyl-CoA. Tetradecanoyl-CoA + FAD <=> trans-Tetradec-2-enoyl-CoA + FADH2 (R03990, EC 1.3.8.7). Catalysed by acyl-CoA dehydrogenase: SMc01639.
6. trans-Tetradec-2-enoyl-CoA <=> (S)-3-Hydroxytetradecanoyl-CoA. (S)-3-Hydroxytetradecanoyl-CoA <=> trans-Tetradec-2-enoyl-CoA + H2O (R04740, EC 4.2.1.17). Catalysed by enoyl-CoA hydratase: SMc01153; 3-hydroxyacyl-CoA dehydrogenase / enoyl-CoA hydratase / 3-hydroxybutyryl-CoA epimerase: fadB.
7. (S)-3-Hydroxytetradecanoyl-CoA <=> 3-Oxotetradecanoyl-CoA. (S)-3-Hydroxytetradecanoyl-CoA + NAD+ <=> 3-Oxotetradecanoyl-CoA + NADH (R04739, EC 1.1.1.35). Catalysed by 3-hydroxyacyl-CoA dehydrogenase / enoyl-CoA hydratase / 3-hydroxybutyryl-CoA epimerase: fadB; 3-hydroxyacyl-CoA dehydrogenase: SM_b21632.
8. 3-Oxotetradecanoyl-CoA <=> Lauroyl-CoA + Acetyl-CoA. Reaction R03858. No gene is listed for this step.
9. Lauroyl-CoA <=> 2-trans-Dodecenoyl-CoA. Lauroyl-CoA + FAD <=> 2-trans-Dodecenoyl-CoA + FADH2 (R03857, EC 1.3.8.7). Catalysed by acyl-CoA dehydrogenase: SMc01639.
